One subsystem of Listeria_monocytogenes_4b_F2365 (opencobra/cobratoolbox), a genome-scale metabolic model of Listeria monocytogenes ATCC 19115: 7 reactions and 8 genes.

1. D-alanine transaminase, EC 2.6.1.21
   2-Oxoglutarate + D-alanine <=> pyruvate + D-Glutamate  (cytosol)
   Genes: 265669.14.peg.1629

2. glutamate racemase, EC 5.1.1.3
   D-Glutamate <=> L-glutamate(1-)  (cytosol)
   Genes: 265669.14.peg.1241

3. glutamine synthetase, EC 6.3.1.2
   ATP + L-glutamate(1-) + Ammonium => proton + hydrogenphosphate + ADP + L-glutamine  (cytosol)
   Genes: 265669.14.peg.1309

4. L-Glutamate:NADP+ oxidoreductase (transaminating)
   Nicotinamide adenine dinucleotide phosphate + 2 L-glutamate(1-) <=> proton + Nicotinamide adenine dinucleotide phosphate - reduced + 2-Oxoglutarate + L-glutamine  (cytosol)
   Genes: 265669.14.peg.1744 and 265669.14.peg.1745

5. glutamate dehydrogenase (NADP), EC 1.4.1.13, 1.4.1.3, 1.4.1.4
   Water + Nicotinamide adenine dinucleotide phosphate + L-glutamate(1-) <=> proton + Nicotinamide adenine dinucleotide phosphate - reduced + 2-Oxoglutarate + Ammonium  (cytosol)
   Genes: 265669.14.peg.584

6. glutamate synthase (NADPH), EC 1.4.1.13
   proton + Nicotinamide adenine dinucleotide phosphate - reduced + 2-Oxoglutarate + L-glutamine => Nicotinamide adenine dinucleotide phosphate + 2 L-glutamate(1-)  (cytosol)
   Genes: 265669.14.peg.1744 and 265669.14.peg.1745

7. Glutamate Decarboxylase, EC 4.1.1.15
   proton + L-glutamate(1-) => carbon dioxide + 4-Aminobutanoate  (cytosol)
   Genes: 265669.14.peg.2395 or 265669.14.peg.2325

Genes: 265669.14.peg.1629, 265669.14.peg.1309, 265669.14.peg.2395, 265669.14.peg.2325, 265669.14.peg.584, 265669.14.peg.1744, 265669.14.peg.1745, 265669.14.peg.1241

Subsystem: Glutamate metabolism